One subsystem of AGORA2 Helicobacter pylori NQ4200, a genome-scale metabolic model of Helicobacter pylori NQ4200, version 2.01: 9 reactions and 16 genes.
Reactions are grouped by the subsystem they have in other AGORA2 strains.

reaction | equation | compartment | EC | gene rule | PMID
Acetyl-CoA:carbon-dioxide ligase (ADP-forming) | Acetyl-CoA + Carboxybiotin-carboxyl-carrier protein => Holocarboxylase (biotin covalent bound to Lys residue of apoC) + Malonyl-CoA | cytoplasm | 6.4.1.2 | AYS60_RS02950 and AYS60_RS04860 | -
Acyl-CoA hydrolase | Acyl coenzyme A + Water <=> R total + Coenzyme A + 2 proton | cytoplasm | - | AYS60_RS04570 | -
(R)-Acetoin racemase | (R)-Acetoin <=> (S)-Acetoin | cytoplasm | - | AYS60_RS06950 or WP_000861440.1 | -
(S)-alpha-hydroxyglutarate dehydrogenase | Nicotinamide adenine dinucleotide + (S)-2-Hydroxyglutarate <=> 2-Oxoglutarate + proton + Nicotinamide adenine dinucleotide - reduced | cytoplasm | - | WP_000285075.1 or AYS60_RS07710 | -
alcohol dehydrogenase (glycerol) | D-Glyceraldehyde + proton + Nicotinamide adenine dinucleotide - reduced <=> Glycerol + Nicotinamide adenine dinucleotide | cytoplasm | 1.1.1.1 | AYS60_RS06905 or AYS60_RS02025 | -
Hydroxyacylglutathione Hydrolase | Water + (R)-S-lactoylglutathionate(1-) => Reduced glutathione + proton + D-lactate | cytoplasm | 3.1.2.6 | AYS60_RS04195 | -
Pyruvate-flavodoxin oxidoreductase (EC 1.2.7.-) | Acetyl-CoA + Carbon dioxide + Reduced ferredoxin <=> Coenzyme A + Oxidized ferredoxin + proton + Pyruvate | cytoplasm | 1.2.7.1 | AYS60_RS02045 or AYS60_RS02060 or AYS60_RS02055 or AYS60_RS02050 | -
2-aceto-2-hydroxybutanoate synthase | 2-Oxobutanoate + proton + Pyruvate => (S)-2-Aceto-2-hydroxybutanoate + Carbon dioxide | cytoplasm | 2.2.1.6 | WP_000751008.1 | -
phosphotransacetylase | Acetyl-CoA + hydrogenphosphate <=> Acetyl phosphate + Coenzyme A | cytoplasm | 2.3.1.8 | AYS60_RS04640 | -

Genes: AYS60_RS02950, AYS60_RS04860, WP_000751008.1, AYS60_RS04570, AYS60_RS06950, WP_000861440.1, WP_000285075.1, AYS60_RS07710, AYS60_RS06905, AYS60_RS02025, AYS60_RS04195, AYS60_RS02045, AYS60_RS02060, AYS60_RS02055, AYS60_RS02050, AYS60_RS04640

Subsystem: Pyruvate metabolism